SRR9220528.asm1 (Gibbons-Lab/2021_microbiome_course_data): Riboflavin metabolism
Organism: an organism or community that the file does not name
3 reactions and 5 genes.
The model file names no subsystems; reactions are grouped by the subsystem or pathway that their identifiers have in BiGG, VMH, KEGG or MetaCyc, so a group may be only a fragment of its pathway.

1. Acid phosphatase (FMN), EC 3.1.3.102, 3.1.3.2
   FMN C17H19N4O9P + H2O -> Phosphate + Riboflavin C17H20N4O6  (cytosol)
   Genes: k141_54_22 or k141_54_64 or k141_7_39

2. GTP cyclohydrolase II
   GTP + 3 H2O -> 2 5 Diamino 6 hydroxy 4 5 phosphoribosylamino pyrimidine + Formate + 2 H+ + Diphosphate  (cytosol)
   Genes: k141_0_279

3. Diaminohydroxyphosphoribosylaminopyrimidine deaminase
   2 5 Diamino 6 hydroxy 4 5 phosphoribosylamino pyrimidine + H2O + H+ -> 5-Amino-6-(5'-phosphoribosylamino)uracil + Ammonium  (cytosol)
   Genes: k141_0_281